Shewanella_sp_S7_bc7_testmultiplegenomes (TheMEMOLab/SalmonMicrobialGenomeAtlas_SMGA): Benzoate degradation
Organism: Shewanella sp. S7
3 reactions and 5 genes.

1. 4-carboxymuconolactone decarboxylase, EC 4.1.1.44
   2-Carboxy-2,5-dihydro-5-oxofuran-2-acetate + H+ -> 5-Oxo-4,5-dihydrofuran-2-acetate + CO2  (cytosol)
   Genes: Shewanella_sp._S7_bc7__testmultiplegenomes.RAST.CDS.3231 or Shewanella_sp._S7_bc7__testmultiplegenomes.RAST.CDS.2676

2. 3-oxoadipate enol-lactone hydrolase, EC 3.1.1.24
   5-Oxo-4,5-dihydrofuran-2-acetate + H2O -> 3-Oxoadipate + H+  (cytosol)
   Genes: Shewanella_sp._S7_bc7__testmultiplegenomes.RAST.CDS.118

3. 3-oxoadipate CoA-transferase, EC 2.8.3.6
   3-Oxoadipate + Succinyl-CoA -> 3-Oxoadipyl-CoA + Succinate  (cytosol)
   Genes: Shewanella_sp._S7_bc7__testmultiplegenomes.RAST.CDS.987 or Shewanella_sp._S7_bc7__testmultiplegenomes.RAST.CDS.986